Glycolysis/gluconeogenesis in Lactobacillus johnsonii DPC 6026
Subsystem of AGORA 1.03 Lactobacillus johnsonii DPC 6026, a genome-scale metabolic model of Lactobacillus johnsonii DPC 6026. It holds 25 reactions and 26 genes.

reaction | equation | compartment | EC | gene rule | PMID
6PHBG: 6-phospho-beta-glucosidase | H2O + Salicin 6-phosphate → 2-(Hydroxymethyl)phenol + D-Glucose 6-phosphate | cytosol | 3.2.1.86 | 909954.6.peg.216 or 909954.6.peg.211 or 909954.6.peg.1742 | -
G6PI: alpha-D-Glucose 6-phosphate ketol-isomerase | D-Glucose 6-phosphate ⇌ beta-D-glucose 6-phosphate | cytosol | 5.1.3.15, 5.3.1.9 | 909954.6.peg.1293 | -
G6PI3: beta-D-Glucose 6-phosphate ketol-isomerase | beta-D-glucose 6-phosphate ⇌ D-Fructose 6-phosphate | cytosol | 5.3.1.9 | 909954.6.peg.1293 | -
PFK: Phosphofructokinase | ATP + D-Fructose 6-phosphate → ADP + D-Fructose 1,6-bisphosphate + H+ | cytosol | 2.7.1.11 | 909954.6.peg.1137 | -
FBA: Fructose-Bisphosphate Aldolase | D-Fructose 1,6-bisphosphate ⇌ Dihydroxyacetone phosphate + Glyceraldehyde 3-phosphate | cytosol | 4.1.2.13 | 909954.6.peg.539 | -
TPI: Triose-Phosphate Isomerase | Dihydroxyacetone phosphate ⇌ Glyceraldehyde 3-phosphate | cytosol | 5.3.1.1 | 909954.6.peg.1342 | -
GAPD: Glyceraldehyde-3-Phosphate Dehydrogenase | Glyceraldehyde 3-phosphate + NAD+ + phosphate ⇌ 3-Phospho-D-glyceroyl phosphate + H+ + NADH | cytosol | 1.2.1.12, 1.2.1.59 | 909954.6.peg.1344 | -
PGK: Phosphoglycerate Kinase | 3-Phospho-D-glycerate + ATP ⇌ 3-Phospho-D-glyceroyl phosphate + ADP | cytosol | 2.7.2.3 | 909954.6.peg.1343 | -
PGI: Glucose-6-Phosphate Isomerase | D-Glucose 6-phosphate ⇌ D-Fructose 6-phosphate | cytosol | 5.3.1.9 | 909954.6.peg.1293 | -
PGMT2: phosphoglucomutase | beta D-Glucose 1-phosphate ⇌ beta-D-glucose 6-phosphate | cytosol | - | 909954.6.peg.242 | -
PGMT: Phosphoglucomutase | D-Glucose 1-phosphate ⇌ D-Glucose 6-phosphate | cytosol | 5.4.2.2, 5.4.2.5, 5.4.2.8 | - | -
6PHBG2: Salicin 6 phosphate glucohydrolase | H2O + Salicin 6-phosphate → 2-(Hydroxymethyl)phenol + beta-D-glucose 6-phosphate | cytosol | - | 909954.6.peg.216 or 909954.6.peg.211 or 909954.6.peg.1742 | -
AB6PGH: Arbutin 6-phosphate glucohydrolase | Arbutin 6-phosphate + H2O → D-Glucose 6-phosphate + Hydroquinone | cytosol | 3.2.1.86 | 909954.6.peg.216 or 909954.6.peg.211 or 909954.6.peg.1742 | -
AB6PGH2: Arbutin 6-phosphate glucohydrolase | Arbutin 6-phosphate + H2O → beta-D-glucose 6-phosphate + Hydroquinone | cytosol | - | 909954.6.peg.216 or 909954.6.peg.211 or 909954.6.peg.1742 | -
ALCD2x: alcohol dehydrogenase (ethanol) | ethanol + NAD+ ⇌ acetaldehyde + H+ + NADH | cytosol | 1.1.1.1, 1.1.1.71 | 909954.6.peg.1596 or 909954.6.peg.1083 | -
BGLA1: 6-phospho-beta-glucosidase | 6-Phospho-beta-D-glucosyl-(1,4)-D-glucose + H2O → D-Glucose 6-phosphate + D-glucose | cytosol | - | 909954.6.peg.216 or 909954.6.peg.211 or 909954.6.peg.1742 | -
GALM1r: aldose 1-epimerase (glucose), reversible | beta D-glucose ⇌ D-glucose | cytosol | - | 909954.6.peg.1355 | -
HEX1: Hexokinase (D-Glucose:ATP) | ATP + D-glucose → ADP + D-Glucose 6-phosphate + H+ | cytosol | 2.7.1.1, 2.7.1.2 | - | -
ENO: Enolase | D-Glycerate 2-phosphate ⇌ H2O + Phosphoenolpyruvate | cytosol | 4.2.1.11 | 909954.6.peg.1341 or 909954.6.peg.862 or 909954.6.peg.964 | -
PYK: Pyruvate Kinase | ADP + H+ + Phosphoenolpyruvate → ATP + pyruvate | cytosol | 2.7.1.40 | 909954.6.peg.1136 | -
LDH_L: L-Lactate Dehydrogenase | (S)-lactate + NAD+ ⇌ H+ + NADH + pyruvate | cytosol | 1.1.1.27 | 909954.6.peg.306 or 909954.6.peg.878 | -
FRUK: fructose-1-phosphate kinase | ATP + D-Fructose 1-phosphate → ADP + D-Fructose 1,6-bisphosphate + H+ | cytosol | 2.7.1.56 | 909954.6.peg.1713 or 909954.6.peg.171 or 909954.6.peg.1839 or 909954.6.peg.185 | -
PDHc: pyruvate dehydrogenase (dihydrolipoamide dehydrogenase) | dihydrolipoamide + NAD+ → H+ + lipoamide + NADH | cytosol | - | 909954.6.peg.1585 | -
PFK_2: Phosphofructokinase | ATP + D-Tagatose 6-phosphate → ADP + H+ + D-Tagatose 1,6-biphosphate | cytosol | 2.7.1.11, 2.7.1.144, 2.7.1.56 | 909954.6.peg.1137 or ((909954.6.peg.1839 or 909954.6.peg.185 or 909954.6.peg.171) and (909954.6.peg.1839 or 909954.6.peg.185 or 909954.6.peg.171 or 909954.6.peg.1713)) | -
PGM: Phosphoglycerate Mutase | D-Glycerate 2-phosphate ⇌ 3-Phospho-D-glycerate | cytosol | 5.4.2.1, 5.4.2.11, 5.4.2.12 | 909954.6.peg.191 or 909954.6.peg.374 | -